AUG15_reduced_model_CF_WT_P4_Bio143 (LewisLabUCSD/iCHO3K): LYSINE METABOLISM
Organism: an organism or community that the file does not name
21 reactions and 49 genes.

reaction | equation | compartment | EC | gene rule | PMID
THP2CDH: Delta-1-Piperideine-6-carboxylate dehydrogenase | h2o + NAD+ + 2,3,4,5-tetrahydropyridine-2-carboxylate <=> 2 H+ + NADH + l 2 aminoadipate 6 semialdehyde c6h11no3 | cytosol | - | Aldh7a1 | -
AAPSAS | H+ + h2o + 2,3,4,5-tetrahydropyridine-2-carboxylate <=> l 2 aminoadipate 6 semialdehyde c6h11no3 | cytosol | - | Aldh7a1 | -
AASAD3: L-2-Aminoadipate-6-semialdehyde:NAD+ 6-oxidoreductase Lysine degradation EC:1.2.1.31 | h2o + NAD+ + l 2 aminoadipate 6 semialdehyde c6h11no3 <=> 2 H+ + NADH + l 2 aminoadipate c6h10no4 | cytosol | 1.2.1.31 | Aldh7a1 | -
2AMADPTm: L-2-aminoadipate shuttle (cytosol/mitochondria) | 2-oxoglutarate [mitochondrion] + l 2 aminoadipate c6h10no4 [cytosol] <=> 2-oxoglutarate [cytosol] + l 2 aminoadipate c6h10no4 [mitochondrion] | several | - | Slc25a21 | -
r0450: 2-aminoadipate transaminase | 2-oxoglutarate + l 2 aminoadipate c6h10no4 <=> l-glutamate(1-) + 2 oxoadipate c6h6o5 | mitochondrion | 2.6.1.39 | Aadat | -
2OXOADOXm: 2-Oxoadipate:lipoamde 2-oxidoreductase(decarboxylating and acceptor-succinylating) (mitochondria) | CoA + NAD+ + 2 oxoadipate c6h6o5 => NADH + co2 + glutaryl coenzyme a | mitochondrion | 1.2.1.52, 1.2.4.2, 1.8.1.4 | (Ogdh and Dlst and Dld) or (Ogdhl and Dlst and Dld) or (Dhtkd1 and Dlst and Dld) | -
r0525: N6-(L-1,3-Dicarboxypropyl)-L-lysine:NAD+ oxidoreductase; N6-(L-1,3-Dicarboxypropyl)-L-lysine:NAD+ oxidoreductase (L-glutamate-forming) Lysine degradation EC:1.5.1.9 | h2o + NAD+ + l-saccharopinate(1-) <=> H+ + l-glutamate(1-) + NADH + l 2 aminoadipate 6 semialdehyde c6h11no3 | mitochondrion | 1.5.1.9 | Sccpdh or Aass | -
AASAD3m: L-aminoadipate-semialdehyde dehydrogenase (NADH), mitochondrial | h2o + NAD+ + l 2 aminoadipate 6 semialdehyde c6h11no3 => 2 H+ + NADH + l 2 aminoadipate c6h10no4 | mitochondrion | 1.2.1.31 | Aldh7a1 | -
BBHOX: 4-Trimethylammoniobutanoate,2-oxoglutarate:oxygen oxidoreductase (3-hydroxylating) | o2 + 2-oxoglutarate + 4-trimethylammoniobutanoate => co2 + succinate + l-carnitine | cytosol | 1.14.11.1 | Bbox1 | -
HMR_6983: Protein Lysine, 2-Oxoglutarate:Oxygen Oxidoreductase (5-Hydroxylating) | H+ + o2 + 2-oxoglutarate + peptidyl-l-lysine => h2o + co2 + succinate + 5-Hydroxylysine | cytosol | - | Plod1 or Plod3 or Plod2 or Cercam | -
HOLYSK: hydroxylysine kinase | gtp c10h12n5o14p3 + 5-Hydroxylysine => gdp c10h12n5o11p2 + 5-phosphonooxy-l-lysine | cytosol | 2.7.1.81 | Hykk | -
AGXT2L2: 5-phosphonooxy-L-lysine phosphate-lyase | h2o + 5-phosphonooxy-l-lysine => ammonium + phosphate + l 2 aminoadipate 6 semialdehyde c6h11no3 | cytosol | 4, 4.2.3.134 | Phykpl | -
TMLYSOX: trimethyllysine dioxygenase | o2 + 2-oxoglutarate + n6,n6,n6-trimethyl-l-lysine => co2 + succinate + 3-hydroxy-n6,n6,n6-trimethyl-l-lysine | cytosol | 1.14.11.8 | Tmlhe | -
GHMT3: glycine hydroxymethyltransferase | H+ + 3-hydroxy-n6,n6,n6-trimethyl-l-lysine => glycine + 4-trimethylammoniobutanal | cytosol | 4.1.2.- | Shmt1 | -
TMABADH: 4-trimethylaminobutyraldehyde dehydrogenase | h2o + NAD+ + 4-trimethylammoniobutanal => 2 H+ + NADH + 4-trimethylammoniobutanoate | cytosol | 1.2.1.47 | Aldh9a1 | -
HMR_6975: HMR 6975 | s-adenosyl-l-methionine + peptidyl-l-lysine => s-adenosyl-l-homocysteine + protein n6-methyl-l-lysine | cytosol | - | Kmt2e or Kmt2c or Setd1a or Suv39h1 or Dot1l or Kmt2b or Nsd2 or Kmt5b or Ash1l or Kmt2a or Kmt5c or Setdb2 or Setd1b or Setdb1 or Setd7 or Nsd3 or Suv39h2 or Nsd1 or Kmt2d or Ehmt1 or Setd2 or Kmt5a or Smyd3 or Ehmt2 | -
HMR_6976: S-Adenosyl-L-Methionine:Cytochrome-C-L-Lysine N6-Methyltransferase | s-adenosyl-l-methionine + protein n6-methyl-l-lysine => s-adenosyl-l-homocysteine + protein n6,n6-dimethyl-l-lysine | cytosol | - | Kmt2e or Kmt2c or Setd1a or Suv39h1 or Dot1l or Kmt2b or Nsd2 or Kmt5b or Ash1l or Kmt2a or Kmt5c or Setdb2 or Setd1b or Setdb1 or Setd7 or Nsd3 or Suv39h2 or Nsd1 or Kmt2d or Ehmt1 or Setd2 or Kmt5a or Smyd3 or Ehmt2 | -
HMR_6977: S-Adenosyl-L-Methionine:Cytochrome-C-L-Lysine N6-Methyltransferase | s-adenosyl-l-methionine + protein n6,n6-dimethyl-l-lysine => s-adenosyl-l-homocysteine + protein n6,n6,n6-trimethyl-l-lysine | cytosol | - | Kmt2e or Kmt2c or Setd1a or Suv39h1 or Dot1l or Kmt2b or Nsd2 or Kmt5b or Ash1l or Kmt2a or Kmt5c or Setdb2 or Setd1b or Setdb1 or Setd7 or Nsd3 or Suv39h2 or Nsd1 or Kmt2d or Ehmt1 or Setd2 or Kmt5a or Smyd3 or Ehmt2 | -
HMR_6978: Signal Peptidase I | h2o + protein n6,n6,n6-trimethyl-l-lysine => H+ + n6,n6,n6-trimethyl-l-lysine | cytosol | - | Spcs1 or Spcs2 or LOC100766720 or Sec11a or Sec11c | -
SACCD3m: saccharopine dehydrogenase (NADP, L-lysine forming), mitochondrial | H+ + 2-oxoglutarate + NADPH + l-lysinium(1+) => h2o + NADP+ + l-saccharopinate(1-) | mitochondrion | 1.5.1.8 | Aass | -
SACCD4m: saccharopine dehydrogenase (NAD, L-glutamate forming), mitochondrial | h2o + NADP+ + l-saccharopinate(1-) => H+ + l-glutamate(1-) + NADPH + l 2 aminoadipate 6 semialdehyde c6h11no3 | mitochondrion | 1.5.1.10, 1.5.1.9 | Sccpdh or Aass | -